Cysteine and methionine metabolism in Clostridia bacterium UC5.1-1D10
Subsystem of 1697787.0 (lanl/friendlyNets), a genome-scale metabolic model of Clostridia bacterium UC5.1-1D10. It holds 16 reactions and 17 genes.
The model file names no subsystems; reactions are grouped by the subsystem or pathway that their identifiers have in BiGG, VMH, KEGG or MetaCyc, so a group may be only a fragment of its pathway.

1. acetyl-CoA:L-serine O-acetyltransferase (rxn00423_c0), EC 2.3.1.30
   Acetyl-CoA + L-Serine => CoA + O-Acetyl-L-serine  (cytosol)
   Genes: MCX7923704.1 or MCX7920937.1

2. O3-acetyl-L-serine:hydrogen-sulfide 2-amino-2-carboxyethyltransferase (rxn00649_c0), EC 2.5.1.47, 2.5.1.65
   H2S + O-Acetyl-L-serine => Acetate + L-Cysteine  (cytosol)
   Genes: MCX7923565.1

3. O-Acetyl-L-homoserine succinate-lyase (adding cysteine) (rxn02302_c0), EC 2.5.1.48
   L-Cysteine + O-Acetyl-L-homoserine <=> Acetate + H+ + Cystathionine  (cytosol)
   Genes: MCX7923567.1

4. RXN-721 (rxn28338_c0)
   L-Cysteine + O-Acetyl-L-homoserine <=> (2R)-2-azaniumyl-4-{[(2R)-2-azaniumyl-2-carboxylatoethyl]sulfanyl}butanoate + Acetate + H+  (cytosol)
   Genes: MCX7923567.1

5. O-Succinyl-L-homoserine succinate-lyase (adding cysteine) (rxn15395_c0), EC 2.5.1.48, 4.2.99.9
   L-Cysteine + O-Succinyl-L-homoserine <=> Succinate + H+ + (2R)-2-azaniumyl-4-{[(2R)-2-azaniumyl-2-carboxylatoethyl]sulfanyl}butanoate  (cytosol)
   Genes: MCX7923567.1 or MCX7923568.1

6. L-Cysteine:2-oxoglutarate aminotransferase (rxn00647_c0), EC 2.6.1.1, 2.6.1.3
   2-Oxoglutarate + L-Cysteine <=> Mercaptopyruvate + L-Glutamate  (cytosol)
   Genes: MCX7924028.1 or MCX7924054.1 or MCX7921985.1 or MCX7922180.1 or MCX7922324.1 or MCX7921878.1

7. S-methyl-5'-thioadenosine:phosphate S-methyl-5-thio-alpha-D-ribosyl-transferase (rxn01022_c0), EC 2.4.2.28
   5-Methylthioadenosine + Phosphate <=> Adenine + methylthioribose-1-phosphate  (cytosol)
   Genes: MCX7921797.1

8. 5-Methylthio-5-deoxy-D-ribose-1-phosphate ketol-isomerase (rxn03057_c0), EC 5.3.1.23
   methylthioribose-1-phosphate <=> methylthioribulose-1-phosphate  (cytosol)
   Genes: MCX7921796.1

9. O-acetyl-L-homoserine acetate-lyase (L-homocysteine forming) (rxn06078_c0)
   O-Acetyl-L-homoserine + H2S2O3 + trdrd => Acetate + H+ + Sulfite + Homocysteine + trdox  (cytosol)
   Genes: MCX7923568.1

10. 5-Methyltetrahydrofolate:L-homocysteine S-methyltransferase (rxn00693_c0), EC 2.1.1.13
   Homocysteine + 5-Methyltetrahydrofolate <=> L-Methionine + Tetrahydrofolate  (cytosol)
   Genes: MCX7923411.1

11. ATP:L-methionine S-adenosyltransferase (rxn00126_c0), EC 2.5.1.6
   L-Methionine + H2O + ATP => Phosphate + PPi + S-Adenosyl-L-methionine + H+  (cytosol)
   Genes: MCX7923025.1

12. S-Adenosyl-L-homocysteine hydrolase (rxn00141_c0), EC 3.3.1.1
   H2O + S-Adenosyl-homocysteine <=> Homocysteine + Adenosine  (cytosol)
   Genes: MCX7923199.1

13. O-acetyl-L-homoserine:hydrogen sulfide S-(3-amino-3-carboxypropyl)transferase (rxn00952_c0), EC 2.5.1.49, 4.2.99.10
   H2S + O-Acetyl-L-homoserine => Acetate + Homocysteine  (cytosol)
   Genes: MCX7923568.1

14. Succinyl-CoA:L-homoserine O-succinyltransferase (rxn01304_c0), EC 2.3.1.46
   Succinyl-CoA + L-Homoserine => CoA + O-Succinyl-L-homoserine  (cytosol)
   Genes: MCX7923527.1

15. O4-succinyl-L-homoserine:hydrogen sulfide S-(3-amino-3-carboxypropyl)transferase (rxn05957_c0), EC 2.5.1.-, 2.5.1.48
   O-Succinyl-L-homoserine + H2S => Succinate + Homocysteine  (cytosol)
   Genes: MCX7923567.1 or MCX7923568.1

16. O-Succinyl-L-homoserine succinate-lyase (deaminating; 2-oxobutanoate-forming) (rxn00740_c0), EC 2.5.1.48, 4.3.1.-
   H2O + O-Succinyl-L-homoserine => NH3 + Succinate + H+ + 2-Oxobutyrate  (cytosol)
   Genes: MCX7923567.1